Vitamin B12 metabolism in Erysipelotrichaceae nov ERR1022333
Subsystem of AGORA2 Erysipelotrichaceae nov ERR1022333, a genome-scale metabolic model of Erysipelotrichaceae nov ERR1022333, version 2.01. It holds 6 reactions.

1. Cobinamide adenyltransferase, EC 2.5.1.17
   ATP + Cobinamide + H+ <-> Adenosyl cobinamide + triphosphate(5-)  (cytosol)

2. Adenosyl cobinamide kinase, EC 2.7.1.156
   Adenosyl cobinamide + ATP -> Adenosyl cobinamide phosphate + ADP + H+  (cytosol)

3. Adenosyl cobinamide phosphate guanyltransferase, EC 2.7.1.156
   Adenosyl cobinamide phosphate + GTP + H+ -> Adenosine-GDP-cobinamide + Diphosphate  (cytosol)

4. Adenosylcobalamin 5-phosphate synthase, EC 3.1.3.73
   Adenosine-GDP-cobinamide + N1-(alpha-D-ribosyl)-5,6-dimethylbenzimidazole -> Adenosylcobalamin + GMP + H+  (cytosol)

5. Oxygen Independent coproporphyrinogen-III oxidase, EC 1.3.99.22
   2 S-Adenosyl-L-methionine + Coproporphyrinogen III -> 2 CO2 + 2 5-Deoxyadenosine + 2 L-methionine + Protoporphyrinogen IX  (cytosol)

6. alpha-ribazole 5-phosphate phosphatase, EC 3.1.3.-
   N1-(5-Phospho-alpha-D-ribosyl)-5,6-dimethylbenzimidazole + H2O -> phosphate + N1-(alpha-D-ribosyl)-5,6-dimethylbenzimidazole  (cytosol)